One subsystem of AGORA2 Prevotella baroniae DSM 16972 JCM 13447, a genome-scale metabolic model of Prevotella baroniae DSM 16972 JCM 13447, version 2.01: 19 reactions and 5 genes.
Reactions are grouped by the subsystem they have in other AGORA2 strains.

1. Chorismate pyruvate lyase, EC 4.1.3.40
   chorismate => 4-hydroxybenzoate + Pyruvate  (cytoplasm)

2. Hydroxybenzoate octaprenyltransferase, EC 2.5.1.39
   4-hydroxybenzoate + all-trans-Octaprenyl diphosphate => 3-Octaprenyl-4-hydroxybenzoate + Diphosphate  (cytoplasm)

3. Octaprenyl-hydroxybenzoate decarboxylase, EC 4.1.1.-
   3-Octaprenyl-4-hydroxybenzoate + H+ => 2-Octaprenylphenol + CO2  (cytoplasm)

4. 2-Octaprenylphenol hydroxylase (anaerobic)
   2-Octaprenylphenol + 2 ATP + 3 H2O + NAD+ => 2-Octaprenyl-6-hydroxyphenol + 2 ADP + 3 H+ + NADH + 2 phosphate  (cytoplasm)

5. 2-octaprenyl-6-hydroxyphenol methylase, EC 2.1.1.222, 2.1.1.64
   2-Octaprenyl-6-hydroxyphenol + S-Adenosyl-L-methionine => 2-Octaprenyl-6-methoxyphenol + S-Adenosyl-L-homocysteine + H+  (cytoplasm)

6. 2-octaprenyl-6-methoxyphenol hydroxylase (anaerobic), EC 1.14.13.-
   2-Octaprenyl-6-methoxyphenol + 2 ATP + 3 H2O + NAD+ => 2-Octaprenyl-6-methoxy-1,4-benzoquinol + 2 ADP + 3 H+ + NADH + 2 phosphate  (cytoplasm)

7. 2-Octaprenyl-6-methoxy-benzoquinol methylase, EC 2.1.1.201
   2-Octaprenyl-6-methoxy-1,4-benzoquinol + S-Adenosyl-L-methionine => 2-Octaprenyl-3-methyl-6-methoxy- 1,4-benzoquinol + S-Adenosyl-L-homocysteine + H+  (cytoplasm)

8. 2-Octaprenyl-3-methyl-6-methoxy-1,4-benzoquinol hydroxylase (anaerobic), EC 1.14.13.-
   2-Octaprenyl-3-methyl-6-methoxy- 1,4-benzoquinol + 2 ATP + 3 H2O + NAD+ => 2-Octaprenyl-3-methyl-5-hydroxy-6-methoxy-1,4-benzoquinol + 2 ADP + 3 H+ + NADH + 2 phosphate  (cytoplasm)

9. 3-Dimethylubiquinonol 3-methyltransferase, EC 2.1.1.64
   2-Octaprenyl-3-methyl-5-hydroxy-6-methoxy-1,4-benzoquinol + S-Adenosyl-L-methionine => S-Adenosyl-L-homocysteine + H+ + Ubiquinol-8  (cytoplasm)

10. S-adenosylmethione:2-demthylmenaquinone methyltransferase (menaquinone 7), reversed, EC 2.1.1.163
   S-Adenosyl-L-homocysteine + H+ + Menaquinone 7 => 2-Demethylmenaquinone 7 + S-Adenosyl-L-methionine  (cytoplasm)

11. 1,4-dihydroxy-2-naphthoate polyprenyltransferase, EC 2.5.1.74
   2-Demethylmenaquinone 7 + CO2 + NADH + Diphosphate => 1,4-Dihydroxy-2-naphthoate + all-trans-Heptaprenyl diphosphate + NAD+  (cytoplasm)

12. 1,4-dihydroxy-2-naphthoate octaprenyltransferase, EC 2.5.1.74
   1,4-Dihydroxy-2-naphthoate + H+ + all-trans-Octaprenyl diphosphate => 2-Demethylmenaquinol 8 + CO2 + Diphosphate  (cytoplasm)

13. S-adenosylmethione:2-demthylmenaquinole methyltransferase (menaquinone 8), EC 2.1.1.163
   2-Demethylmenaquinol 8 + S-Adenosyl-L-methionine => S-Adenosyl-L-homocysteine + H+ + Menaquinol 8  (cytoplasm)

14. isochorismate synthase, EC 5.4.99.6
   chorismate <=> Isochorismate  (cytoplasm)
   Genes: K334_RS0109080 or K334_RS0109080

15. 2-succinyl-5-enolpyruvyl-6-hydroxy-3-cyclohexene-1-carboxylic-acid synthase, EC 2.2.1.9
   2-Oxoglutarate + H+ + Isochorismate => 2-Succinyl-5-enolpyruvyl-6-hydroxy-3-cyclohexene-1-carboxylate + CO2  (cytoplasm)
   Genes: K334_RS0109075

16. O-succinylbenzoate-CoA synthase, EC 4.2.1.-
   2-Succinyl-6-hydroxy-2,4-cyclohexadiene-1-carboxylate => H2O + o-Succinylbenzoate  (cytoplasm)
   Genes: K334_RS0109065

17. o-succinylbenzoate-CoA ligase, EC 6.2.1.26
   ATP + CoA + o-Succinylbenzoate => AMP + Diphosphate + O-Succinylbenzoyl-CoA  (cytoplasm)
   Genes: K334_RS0109060

18. 1,4-dihydroxy-2-naphthoyl-CoA synthase
   H+ + O-Succinylbenzoyl-CoA => 1,4-Dihydroxy-2-naphthoyl-CoA + H2O  (cytoplasm)
   Genes: K334_RS0109070

19. naphthoate synthase, EC 4.1.3.36
   O-Succinylbenzoyl-CoA => CoA + 1,4-Dihydroxy-2-naphthoate  (cytoplasm)
   Genes: K334_RS0109070

Genes: K334_RS0109070, K334_RS0109080, K334_RS0109075, K334_RS0109060, K334_RS0109065

Subsystem: Ubiquinone and other terpenoid-quinone biosynthesis